Riboflavin metabolism - Corynebacterium sp. NML98-0116
KEGG pathway corn00740
Organism: Corynebacterium sp. NML98-0116 (Prokaryotes > Bacteria > Actinomycetota > Corynebacterium)
Genes are placed on KEGG's reference pathway by orthology. The organism may not use every step.
Only part of this genome's gene assignments is listed here.
Class: Metabolism > Metabolism of cofactors and vitamins

Riboflavin biosynthesis, plants and bacteria, GTP => riboflavin/FMN/FAD (module M00125, partly present):
1) GTP => 2,5-Diamino-6-(5-phospho-D-ribosylamino)pyrimidin-4(3H)-one. GTP + 4 H2O <=> Formate + 2,5-Diamino-6-(5-phospho-D-ribosylamino)pyrimidin-4(3H)-one + 2 Orthophosphate (R00425, EC 3.5.4.25). Catalysed by 3,4-dihydroxy 2-butanone 4-phosphate synthase / GTP cyclohydrolase II: BJP05_04800.
2) 2,5-Diamino-6-(5-phospho-D-ribosylamino)pyrimidin-4(3H)-one => 5-Amino-6-(5'-phosphoribosylamino)uracil. 2,5-Diamino-6-(5-phospho-D-ribosylamino)pyrimidin-4(3H)-one + H2O <=> 5-Amino-6-(5'-phosphoribosylamino)uracil + Ammonia (R03459, EC 3.5.4.26). Catalysed by diaminohydroxyphosphoribosylaminopyrimidine deaminase / 5-amino-6-(5-phosphoribosylamino)uracil reductase: BJP05_04790.
3) 5-Amino-6-(5'-phosphoribosylamino)uracil => 5-Amino-6-(5'-phospho-D-ribitylamino)uracil. 5-Amino-6-(5'-phospho-D-ribitylamino)uracil + NADP+ <=> 5-Amino-6-(5'-phosphoribosylamino)uracil + NADPH + H+ (R03458, EC 1.1.1.193). Catalysed by diaminohydroxyphosphoribosylaminopyrimidine deaminase / 5-amino-6-(5-phosphoribosylamino)uracil reductase: BJP05_04790.
4) 5-Amino-6-(5'-phospho-D-ribitylamino)uracil => 5-Amino-6-(1-D-ribitylamino)uracil. Reaction R07280.
5) New starting compound: D-Ribulose 5-phosphate => L-3,4-Dihydroxybutan-2-one 4-phosphate. D-Ribulose 5-phosphate <=> L-3,4-Dihydroxybutan-2-one 4-phosphate + Formate (R07281, EC 4.1.99.12). Catalysed by 3,4-dihydroxy 2-butanone 4-phosphate synthase / GTP cyclohydrolase II: BJP05_04800.
6) 5-Amino-6-(1-D-ribitylamino)uracil + L-3,4-Dihydroxybutan-2-one 4-phosphate => 6,7-Dimethyl-8-(D-ribityl)lumazine. 5-Amino-6-(1-D-ribitylamino)uracil + L-3,4-Dihydroxybutan-2-one 4-phosphate <=> 6,7-Dimethyl-8-(D-ribityl)lumazine + 2 H2O + Orthophosphate (R04457, EC 2.5.1.78). Catalysed by 6,7-dimethyl-8-ribityllumazine synthase: BJP05_04805.
7) 6,7-Dimethyl-8-(D-ribityl)lumazine => Riboflavin. 2 6,7-Dimethyl-8-(D-ribityl)lumazine <=> Riboflavin + 5-Amino-6-(1-D-ribitylamino)uracil (R00066, EC 2.5.1.9). Catalysed by riboflavin synthase: BJP05_04795.
8) Riboflavin => FMN. ATP + Riboflavin <=> ADP + FMN (R00549, EC 2.7.1.26). Catalysed by riboflavin kinase / FMN adenylyltransferase: BJP05_04135.
9) FMN => FAD. ATP + FMN <=> Diphosphate + FAD (R00161, EC 2.7.7.2). Catalysed by riboflavin kinase / FMN adenylyltransferase: BJP05_04135.
